Glutathione metabolism in Haemophilus influenzae F3031
Subsystem of AGORA2 Haemophilus influenzae F3031, a genome-scale metabolic model of Haemophilus influenzae F3031, version 2.01. It holds 5 reactions and 6 genes.
Reactions are grouped by the subsystem they have in other AGORA2 strains.

1. Alanyl Aminopeptidase (Cys-Gly), EC 3.4.11.1, 3.4.11.2, 3.4.11.23, 3.4.13.-, 3.4.13.18
   L-cysteinylglycine + H2O => L-cysteine + Glycine  (cytoplasm)
   Genes: HIBPF_RS02145 or HIBPF_RS02460 or HIBPF_RS04890 or HIBPF_RS08250 or HIBPF_RS06860

2. Gamma-Glutamylcysteine Synthetase, EC 6.3.2.2
   ATP + L-cysteine + L-glutamate => ADP + gamma-L-Glutamyl-L-cysteine + H+ + phosphate  (cytoplasm)

3. Glutathione Synthetase, EC 6.3.2.3
   ATP + gamma-L-Glutamyl-L-cysteine + Glycine => ADP + Reduced glutathione + H+ + phosphate  (cytoplasm)

4. glutathione disulfide reductase, EC 1.8.1.7
   2 Reduced glutathione + NADP+ <=> Oxidized glutathione + H+ + NADPH  (cytoplasm)
   Genes: HIBPF_RS09550

5. Gamma-glutamyltransferase, EC 2.3.2.2
   L-cysteinylglycine + L-glutamate => Reduced glutathione + H2O  (cytoplasm)